KBase model GCF_000016065.1: Valine, leucine and isoleucine degradation
Organism: Shewanella loihica PV-4
24 reactions and 24 genes.
The model file names no subsystems; reactions are grouped by the subsystem or pathway that their identifiers have in BiGG, VMH, KEGG or MetaCyc, so a group may be only a fragment of its pathway.

1. (2S,3S)-3-hydroxy-2-methylbutanoyl-CoA:NAD+ oxidoreductase (rxn02933_c0), EC 1.1.1.178, 1.1.1.35
   NAD + 2-methyl-3-hydroxy-butyryl-CoA ⇌ NADH + H+ + 2-Methylacetoacetyl-CoA  (cytosol)
   Genes: SHEW_RS00105 and SHEW_RS12550 and SHEW_RS14785 and SHEW_RS08650

2. acetyl-CoA:propanoyl-CoA 2-C-acetyltransferase (rxn00676_c0), EC 2.3.1.16, 2.3.1.9
   Acetyl-CoA + Propionyl-CoA ⇌ CoA + 2-Methylacetoacetyl-CoA  (cytosol)
   Genes: SHEW_RS08635 or (SHEW_RS14755 and SHEW_RS12555 and SHEW_RS00100)

3. 2-methylpropanoyl-CoA:enzyme N6-(dihydrolipoyl)lysine S-(2-methylpropanoyl)transferase (rxn01925_c0), EC 2.3.1.168
   Dihydrolipoamide + Isobutyryl-CoA ⇌ CoA + S-(2-Methylpropionyl)-dihydrolipoamide  (cytosol)
   Genes: SHEW_RS09970

4. rxn07431 (rxn07431_c0), EC 1.2.4.4
   Lipoamide + 2-Methyl-1-hydroxypropyl-TPP ⇌ TPP + S-(2-Methylpropionyl)-dihydrolipoamide  (cytosol)
   Genes: SHEW_RS04630 and SHEW_RS09960 and SHEW_RS09965

5. rxn07434 (rxn07434_c0), EC 1.2.4.4
   TPP + H+ + 3MOP → CO2 + 2-Methyl-1-hydroxybutyl-TPP  (cytosol)
   Genes: SHEW_RS04630 and SHEW_RS09960 and SHEW_RS09965

6. rxn07435 (rxn07435_c0), EC 1.2.4.4
   Lipoamide + 2-Methyl-1-hydroxybutyl-TPP ⇌ TPP + S-(2-Methylbutanoyl)-dihydrolipoamide-E  (cytosol)
   Genes: SHEW_RS04630 and SHEW_RS09960 and SHEW_RS09965

7. rxn07433 (rxn07433_c0), EC 1.2.4.4
   Lipoamide + 3-Methyl-1-hydroxybutyl-TPP ⇌ TPP + S-(3-Methylbutanoyl)-dihydrolipoamide-E  (cytosol)
   Genes: SHEW_RS04630 and SHEW_RS09960 and SHEW_RS09965

8. rxn07430 (rxn07430_c0), EC 1.2.4.4
   TPP + H+ + 3-Methyl-2-oxobutanoate → CO2 + 2-Methyl-1-hydroxypropyl-TPP  (cytosol)
   Genes: SHEW_RS04630 and SHEW_RS09960 and SHEW_RS09965

9. rxn07432 (rxn07432_c0), EC 1.2.4.4
   TPP + H+ + 4MOP ⇌ CO2 + 3-Methyl-1-hydroxybutyl-TPP  (cytosol)
   Genes: SHEW_RS04630 and SHEW_RS09960 and SHEW_RS09965

10. 3-methylbutanoyl-CoA:enzyme N6-(dihydrolipoyl)lysine S-(3-methylbutanoyl)transferase (rxn06586_c0), EC 2.3.1.168
   Dihydrolipoamide + Isovaleryl-CoA ⇌ CoA + S-(3-Methylbutanoyl)-dihydrolipoamide-E  (cytosol)
   Genes: SHEW_RS09970

11. (S)-2-methylbutanoyl-CoA:enzyme N6-(dihydrolipoyl)lysine S-(2-methylbutanoyl)transferase (rxn06335_c0), EC 2.3.1.168
   Dihydrolipoamide + 2-Methylbutyryl-CoA ⇌ CoA + S-(2-Methylbutanoyl)-dihydrolipoamide-E  (cytosol)
   Genes: SHEW_RS09970

12. (S)-3-Hydroxy-3-methylglutaryl-CoA hydro-lyase (trans-3-methylglutaconyl-CoA-forming) (rxn01504_c0), EC 4.2.1.18
   HMG-CoA ⇌ H2O + 3-Methylglutaconyl-CoA  (cytosol)
   Genes: SHEW_RS13315

13. 3-Methylcrotonoyl-CoA:carbon-dioxide ligase (ADP-forming) (rxn02889_c0), EC 6.4.1.4
   ATP + H2CO3 + Dimethylacryloyl-CoA ⇌ ADP + Phosphate + H+ + 3-Methylglutaconyl-CoA  (cytosol)
   Genes: SHEW_RS13320 or SHEW_RS13310

14. L-Isoleucine:2-oxoglutarate aminotransferase (rxn01575_c0), EC 2.6.1.42
   2-Oxoglutarate + L-Isoleucine ⇌ L-Glutamate + 3MOP  (cytosol)
   Genes: SHEW_RS01505 and SHEW_RS01440

15. L-Valine:2-oxoglutarate aminotransferase (rxn00903_c0), EC 2.6.1.42, 2.6.1.6
   2-Oxoglutarate + L-Valine ⇌ L-Glutamate + 3-Methyl-2-oxobutanoate  (cytosol)
   Genes: SHEW_RS01505 and SHEW_RS01440

16. L-Leucine:2-oxoglutarate aminotransferase (rxn00806_c0), EC 2.6.1.42, 2.6.1.6, 2.6.1.67
   2-Oxoglutarate + L-Leucine ⇌ L-Glutamate + 4MOP  (cytosol)
   Genes: SHEW_RS01505 and SHEW_RS01440

17. L-leucine:NAD+ oxidoreductase(deaminating) (rxn00804_c0), EC 1.4.1.9
   H2O + NAD + L-Leucine ⇌ NADH + NH3 + H+ + 4MOP  (cytosol)
   Genes: SHEW_RS08080

18. L-Valine:NAD+ oxidoreductase(deaminating) (rxn01045_c0), EC 1.4.1.-, 1.4.1.23, 1.4.1.9
   H2O + NAD + L-Valine ⇌ NADH + NH3 + H+ + 3-Methyl-2-oxobutanoate  (cytosol)
   Genes: SHEW_RS08080

19. (S)-3-Hydroxyisobutyryl-CoA hydro-lyase (rxn02949_c0), EC 4.2.1.17
   H2O + Methacrylyl-CoA ⇌ (S)-3-Hydroxyisobutyryl-CoA  (cytosol)
   Genes: SHEW_RS08650 or (SHEW_RS02765 and SHEW_RS00105 and SHEW_RS14785 and SHEW_RS12550 and SHEW_RS02335)

20. (S)-3-Hydroxyisobutyryl-CoA hydrolase (rxn03433_c0), EC 3.1.2.4
   H2O + (S)-3-Hydroxyisobutyryl-CoA → CoA + H+ + 3-Hydroxyisobutyrate  (cytosol)
   Genes: SHEW_RS08655

21. (2S,3S)-3-Hydroxy-2-methylbutanoyl-CoA hydro-liase (rxn02934_c0), EC 4.2.1.17
   2-methyl-3-hydroxy-butyryl-CoA ⇌ H2O + Tiglyl-CoA  (cytosol)
   Genes: (SHEW_RS02765 and SHEW_RS00105 and SHEW_RS14785 and SHEW_RS12550 and SHEW_RS02335) or SHEW_RS08650

22. Branched-chain acyl-CoA dehydrogenase (rxn02270_c0), EC 1.3.99.12
   FADH2 + Tiglyl-CoA → FAD + H+ + 2-Methylbutyryl-CoA  (cytosol)
   Genes: SHEW_RS08645

23. 3-Methylbutanoyl-CoA:(acceptor) 2,3-oxidoreductase (rxn02866_c0), EC 1.3.8.4, 1.3.99.10, 1.3.99.3
   FADH2 + Dimethylacryloyl-CoA → FAD + H+ + Isovaleryl-CoA  (cytosol)
   Genes: SHEW_RS13305

24. L-Alanine:3-oxopropanoate aminotransferase (rxn02925_c0), EC 2.6.1.18
   L-Alanine + 3-Oxo-2-methylpropanoate ⇌ Pyruvate + L-3-Amino-isobutyrate  (cytosol)
   Genes: SHEW_RS04965

Genes: SHEW_RS04630, SHEW_RS09960, SHEW_RS09965, SHEW_RS08655, SHEW_RS08645, SHEW_RS00105, SHEW_RS12550, SHEW_RS14785, SHEW_RS08650, SHEW_RS09970, SHEW_RS13315, SHEW_RS01505, SHEW_RS01440, SHEW_RS08080, SHEW_RS02765, SHEW_RS02335, SHEW_RS13305, SHEW_RS04965, SHEW_RS13320, SHEW_RS13310, SHEW_RS08635, SHEW_RS14755, SHEW_RS12555, SHEW_RS00100